pyruvate fermentation to ethanol III in an organism or community that the file does not name
Subsystem of MAGs_co_5657 (ParkinsonLab/ChickenGIT_modeling), a genome-scale metabolic model of an organism or community that the file does not name. It holds 18 reactions and 2 genes.

reaction | equation | compartment | EC | gene rule | PMID
Ethanol:NAD+ oxidoreductase | NAD + Ethanol <=> H+ + NADH + Acetaldehyde | cytosol | 1.1.1.1 | MAGs_co_5657_fna12_348_1598 | -
Glycerol:NAD+ oxidoreductase | NAD + Glycerol <=> H+ + NADH + D-Glyceraldehyde | cytosol | 1.1.1.1 | MAGs_co_5657_fna12_348_1598 | -
Retinol:NAD+ oxidoreductase | NAD + Retinol <=> H+ + NADH + Retinal | cytosol | 1.1.1.1 | MAGs_co_5657_fna12_348_1598 | -
Propane-1,3-diol:NAD+ 1-oxidoreductase | H+ + NADH + Propanal <=> NAD + Optal | cytosol | 1.1.1.1 | MAGs_co_5657_fna12_348_1598 | -
Phenylethylalcohol:NAD+ oxidoreductase | NAD + 2-phenylethanol <=> H+ + NADH + alpha-Tolualdehyde | cytosol | 1.1.1.1 | MAGs_co_5657_fna12_348_1598 | -
4-Hydroxyphenylethanol:NAD+ oxidoreductase | NAD + Tyrosol <=> H+ + NADH + 4-Hydroxyphenylacetaldehyde | cytosol | 1.1.1.1 | MAGs_co_5657_fna12_348_1598 | -
rxn03282 | NAD + 5beta-Cholestane-3alpha,7alpha,26-triol <=> H+ + NADH + 3alpha,7alpha-Dihydroxy-5beta-cholestan-26-al | cytosol | 1.1.1.1 | MAGs_co_5657_fna12_348_1598 | -
3,4-Dihydroxyphenylethyleneglycol:NAD+ oxidoreductase | NAD + 3,4-Dihydroxyphenylethyleneglycol <=> H+ + NADH + 3,4-Dihydroxymandelaldehyde | cytosol | 1.1.1.1 | MAGs_co_5657_fna12_348_1598 | -
3-Methylbutanol:NAD(P) oxidoreductase | NAD + Isoamyl alcohol <=> H+ + NADH + 3-Methylbutanal | cytosol | 1.1.1.1 | MAGs_co_5657_fna12_348_1598 | -
1-hydroxymethylnaphthalene:NAD+ oxidoreductase | NAD + 1-Naphthalenemethanol <=> H+ + NADH + 1-Naphthaldehyde | cytosol | 1.1.1.1 | MAGs_co_5657_fna12_348_1598 | -
(2-naphthyl)methanol:NAD+ oxidoreductase | NAD + (2-Naphthyl)methanol <=> H+ + NADH + 2-Naphthaldehyde | cytosol | 1.1.1.1 | MAGs_co_5657_fna12_348_1598 | -
Trichloroethanol:NAD+ oxidoreductase | H+ + NADH + Chloral hydrate => H2O + NAD + Trichloroethanol | cytosol | 1.1.1.1 | MAGs_co_5657_fna12_348_1598 | -
pyruvate ferredoxin oxidoreductase | H+ + Acetyl-CoA + CO2 + 2 Reducedferredoxin <=> Pyruvate + CoA + 2 Oxidizedferredoxin | cytosol | 1.2.7.1 | MAGs_co_5657_fna4_131342_134872 | -
alcophosphamide:NAD+ oxidoreductase | H+ + NADH + Aldophosphamide <=> NAD + Alcophosphamide | cytosol | 1.1.1.1 | MAGs_co_5657_fna12_348_1598 | -
2-phenyl-1,3-propanediol monocarbamate:NAD+ oxidoreductase | NAD + 2-Phenyl-1,3-propanediol monocarbamate <=> H+ + NADH + 3-Carbamoyl-2-phenylpropionaldehyde | cytosol | 1.1.1.1 | MAGs_co_5657_fna12_348_1598 | -
4-hydroxy-5-phenyltetrahydro-1,3-oxazin-2-one:NAD+ oxidoreductase | NAD + 4-Hydroxy-5-phenyltetrahydro-1,3-oxazin-2-one <=> H+ + NADH + 5-Phenyl-1,3-oxazinane-2,4-dione | cytosol | 1.1.1.1 | MAGs_co_5657_fna12_348_1598 | -
trans-3-Chloro-2-propene-1-ol:NAD+ oxidoreductase | NAD + trans-3-Chloro-2-propene-1-ol <=> H+ + NADH + 3-Chloroallyl aldehyde | cytosol | 1.1.1.1 | MAGs_co_5657_fna12_348_1598 | -
cis-3-Chloro-2-propene-1-ol:NAD+ oxidoreductase | NAD + cis-3-Chloro-2-propene-1-ol <=> H+ + NADH + cis-3-Chloroallyl aldehyde | cytosol | 1.1.1.1 | MAGs_co_5657_fna12_348_1598 | -

Genes: MAGs_co_5657_fna12_348_1598, MAGs_co_5657_fna4_131342_134872